modelSCE_PH20 (edkerk/pcSecYeastSpecies): Reactions with no subsystem (part 2 of 132)
Organism: Saccharomyces cerevisiae S288C
21264 reactions and 874 genes.

reaction | equation | compartment | EC | gene rule | PMID
r_0954: pyridoxamine 5'-phosphate oxidase | H2O + oxygen + pyridoxamine 5'-phosphate -> ammonium + hydrogen peroxide + pyridoxal 5'-phosphate | cytoplasm | - | PDX3 | -
r_0955_rvs: pyridoxine 5'-phosphate oxidase | hydrogen peroxide + pyridoxal 5'-phosphate -> oxygen + pyridoxine 5'-phosphate | cytoplasm | - | PDX3 | -
r_0955_fwd: pyridoxine 5'-phosphate oxidase | oxygen + pyridoxine 5'-phosphate -> hydrogen peroxide + pyridoxal 5'-phosphate | cytoplasm | - | PDX3 | -
r_4211_1_rvs: D-ribose 5-phosphate,D-glyceraldehyde 3-phosphate pyridoxal 5-phosphate-lyase (glutamine-hydrolyzing) | H+ + 3 H2O + phosphate + L-glutamate + pyridoxal 5'-phosphate -> L-glutamine + glyceraldehyde 3-phosphate + aldehydo-D-ribose 5-phosphate | cytoplasm | - | SNO3 | - Closed in the default model.
r_0486_1_fwd: glyceraldehyde-3-phosphate dehydrogenase | NAD + phosphate + glyceraldehyde 3-phosphate -> H+ + NADH + 1,3-bisphospho-D-glycerate | cytoplasm | - | TDH3 | -
r_0356_fwd: diphosphoglyceromutase | 1,3-bisphospho-D-glycerate -> H+ + 2,3-bisphospho-D-glyceric acid | cytoplasm | - | GPM1 | -
r_0356_rvs: diphosphoglyceromutase | H+ + 2,3-bisphospho-D-glyceric acid -> 1,3-bisphospho-D-glycerate | cytoplasm | - | GPM1 | -
r_0486_1_rvs: glyceraldehyde-3-phosphate dehydrogenase | H+ + NADH + 1,3-bisphospho-D-glycerate -> NAD + phosphate + glyceraldehyde 3-phosphate | cytoplasm | - | TDH3 | -
r_0486_2_fwd: glyceraldehyde-3-phosphate dehydrogenase | NAD + phosphate + glyceraldehyde 3-phosphate -> H+ + NADH + 1,3-bisphospho-D-glycerate | cytoplasm | - | TDH1 | -
r_0486_2_rvs: glyceraldehyde-3-phosphate dehydrogenase | H+ + NADH + 1,3-bisphospho-D-glycerate -> NAD + phosphate + glyceraldehyde 3-phosphate | cytoplasm | - | TDH1 | -
r_0486_3_fwd: glyceraldehyde-3-phosphate dehydrogenase | NAD + phosphate + glyceraldehyde 3-phosphate -> H+ + NADH + 1,3-bisphospho-D-glycerate | cytoplasm | - | TDH2 | -
r_0486_3_rvs: glyceraldehyde-3-phosphate dehydrogenase | H+ + NADH + 1,3-bisphospho-D-glycerate -> NAD + phosphate + glyceraldehyde 3-phosphate | cytoplasm | - | TDH2 | -
r_1048_1_fwd: transaldolase | glyceraldehyde 3-phosphate + sedoheptulose 7-phosphate -> D-erythrose 4-phosphate + D-fructose 6-phosphate | cytoplasm | - | NQM1 | -
r_0042_1: 3-deoxy-D-arabino-heptulosonate 7-phosphate synthetase | H2O + D-erythrose 4-phosphate + phosphoenolpyruvate -> phosphate + 7-phospho-2-dehydro-3-deoxy-D-arabino-heptonic acid | cytoplasm | - | ARO4 | -
r_0040: 3-dehydroquinate synthase | 7-phospho-2-dehydro-3-deoxy-D-arabino-heptonic acid -> phosphate + 3-dehydroquinate | cytoplasm | - | ARO1 | -
r_0039: 3-dehydroquinate dehydratase | 3-dehydroquinate -> H2O + 3-dehydroshikimate | cytoplasm | - | ARO1 | -
r_0996: shikimate dehydrogenase | H+ + NADPH + 3-dehydroshikimate -> NADP(+) + shikimate | cytoplasm | - | ARO1 | -
r_4490: Xylitol:NADP+ 4-oxidoreductase (L-xylulose-forming) | H+ + NADPH + L-xylulose <-> NADP(+) + xylitol | cytoplasm | - | - | -
r_4574: 3-Oxopropanoate:NADP+ oxidoreductase (decarboxylating, CoA-acetylating) | NADP(+) + CoA + 3-oxopropanoate -> NADPH + acetyl-CoA + CO2 | cytoplasm | - | - | -
r_0160_2: alcohol acetyltransferase (isoamyl alcohol) | acetyl-CoA + isoamylol -> CoA + isoamyl acetate | cytoplasm | - | ATF1 | -
r_0161_1: alcohol acetyltransferase (isobutyl alcohol) | acetyl-CoA + isobutanol -> CoA + isobutyl acetate | cytoplasm | - | ATF2 | -
r_0657: isobutyl acetate-hydrolyzing esterase | H2O + isobutyl acetate -> H+ + acetate + isobutanol | cytoplasm | - | IAH1 | -
r_0161_2: alcohol acetyltransferase (isobutyl alcohol) | acetyl-CoA + isobutanol -> CoA + isobutyl acetate | cytoplasm | - | ATF1 | -
r_0162_1: alcohol acetyltransferase (phenylethanol alcohol) | acetyl-CoA + 2-phenylethanol -> CoA + phenethyl acetate | cytoplasm | - | ATF2 | -
r_0162_2: alcohol acetyltransferase (phenylethanol alcohol) | acetyl-CoA + 2-phenylethanol -> CoA + phenethyl acetate | cytoplasm | - | ATF1 | -
r_0252_1: carnitine O-acetyltransferase | acetyl-CoA + (R)-carnitine -> CoA + O-acetylcarnitine | cytoplasm | - | YAT1 | -
r_0252_2: carnitine O-acetyltransferase | acetyl-CoA + (R)-carnitine -> CoA + O-acetylcarnitine | cytoplasm | - | YAT2 | -
r_0549: homoserine O-trans-acetylase | acetyl-CoA + L-homoserine -> CoA + O-acetyl-L-homoserine | cytoplasm | - | MET2 | -
r_0812: O-acetylhomoserine (thiol)-lyase | O-acetyl-L-homoserine + methanethiol -> H+ + L-methionine + acetate | cytoplasm | - | MET17 | -
r_0813: O-acetylhomoserine (thiol)-lyase | O-acetyl-L-homoserine + hydrogen sulfide -> H+ + L-homocysteine + acetate | cytoplasm | - | MET17 | -
r_4484_1_rvs: O4-succinyl-L-homoserine:hydrogen sulfide S-(3-amino-3-carboxypropyl)transferase; O-succinyl-L-homoserine succinate-lyase (adding hydrogen sulfide) | L-homocysteine + succinate -> hydrogen sulfide + O-succinyl-L-homoserine | cytoplasm | - | STR2 | -
r_0312: cysteine synthase | hydrogen sulfide + O-acetyl-L-serine -> H+ + acetate + L-cysteine | cytoplasm | - | MET17 | -
r_0313: cysteinyl-tRNA synthetase | ATP + L-cysteine + tRNA(Cys) -> AMP + diphosphate + Cys-tRNA(Cys) | cytoplasm | - | CRS1 | -
r_Q0085_peptide_translation | 1042 H2O + 521 ATP + 521 GTP + 15 Ala-tRNA(Ala) + 4 Arg-tRNA(Arg) + 14 Asn-tRNA(Asn) + 4 Asp-tRNA(Asp) + Cys-tRNA(Cys) + 5 Gln-tRNA(Gln) + 4 Glu-tRNA(Glu) + 17 Gly-tRNA(Gly) + 4 His-tRNA(His) + 34 Ile-tRNA(Ile) + 46 Leu-tRNA(Leu) + 5 Lys-tRNA(Lys) + 12 Met-tRNA(Met) + 22 Phe-tRNA(Phe) + 8 Pro-tRNA(Pro) + 18 Ser-tRNA(Ser) + 18 Thr-tRNA(Thr) + 5 Trp-tRNA(Trp) + 11 Tyr-tRNA(Tyr) + 13 Val-tRNA(Val) -> 1042 H+ + 1042 phosphate + 521 ADP + 521 GDP + 15 tRNA(Ala) + 4 tRNA(Arg) + 14 tRNA(Asn) + 4 tRNA(Asp) + tRNA(Cys) + 5 tRNA(Gln) + 4 tRNA(Glu) + 17 tRNA(Gly) + 4 tRNA(His) + 34 tRNA(Ile) + 46 tRNA(Leu) + 5 tRNA(Lys) + 12 tRNA(Met) + 22 tRNA(Phe) + 8 tRNA(Pro) + 18 tRNA(Ser) + 18 tRNA(Thr) + 5 tRNA(Trp) + 11 tRNA(Tyr) + 13 tRNA(Val) + Q0085_peptide | cytoplasm | - | - | -
r_0209: arginyl-tRNA synthetase | ATP + L-arginine + tRNA(Arg) -> AMP + diphosphate + Arg-tRNA(Arg) | cytoplasm | - | YDR341C | -
r_4239_fwd: L-arginyl-tRNA(Arg):protein arginyltransferase | Arg-tRNA(Arg) + Protein -> H+ + tRNA(Arg) + L-Arginyl-protein | cytoplasm | - | ATE1 | -
r_4239_rvs: L-arginyl-tRNA(Arg):protein arginyltransferase | H+ + tRNA(Arg) + L-Arginyl-protein -> Arg-tRNA(Arg) + Protein | cytoplasm | - | ATE1 | -
r_Q0080_peptide_translation | 198 H2O + 99 ATP + 99 GTP + 2 Arg-tRNA(Arg) + Asn-tRNA(Asn) + 3 Gln-tRNA(Gln) + Gly-tRNA(Gly) + 4 Ile-tRNA(Ile) + 12 Leu-tRNA(Leu) + Lys-tRNA(Lys) + 5 Met-tRNA(Met) + 7 Phe-tRNA(Phe) + 3 Pro-tRNA(Pro) + 3 Ser-tRNA(Ser) + 2 Thr-tRNA(Thr) + 3 Tyr-tRNA(Tyr) + 2 Val-tRNA(Val) -> 198 H+ + 198 phosphate + 99 ADP + 99 GDP + 2 tRNA(Arg) + tRNA(Asn) + 3 tRNA(Gln) + tRNA(Gly) + 4 tRNA(Ile) + 12 tRNA(Leu) + tRNA(Lys) + 5 tRNA(Met) + 7 tRNA(Phe) + 3 tRNA(Pro) + 3 tRNA(Ser) + 2 tRNA(Thr) + 3 tRNA(Tyr) + 2 tRNA(Val) + Q0080_peptide | cytoplasm | - | - | -
r_0212: Asparaginyl-tRNA synthetase | ATP + L-asparagine + tRNA(Asn) -> AMP + diphosphate + Asn-tRNA(Asn) | cytoplasm | - | DED81 | -
r_Q0105_peptide_translation | 1546 H2O + 773 ATP + 773 GTP + 22 Ala-tRNA(Ala) + 11 Arg-tRNA(Arg) + 20 Asn-tRNA(Asn) + 8 Asp-tRNA(Asp) + 4 Cys-tRNA(Cys) + 6 Gln-tRNA(Gln) + 5 Glu-tRNA(Glu) + 25 Gly-tRNA(Gly) + 13 His-tRNA(His) + 40 Ile-tRNA(Ile) + 43 Leu-tRNA(Leu) + 7 Lys-tRNA(Lys) + 18 Met-tRNA(Met) + 36 Phe-tRNA(Phe) + 19 Pro-tRNA(Pro) + 28 Ser-tRNA(Ser) + 16 Thr-tRNA(Thr) + 7 Trp-tRNA(Trp) + 21 Tyr-tRNA(Tyr) + 37 Val-tRNA(Val) -> 1546 H+ + 1546 phosphate + 773 ADP + 773 GDP + 22 tRNA(Ala) + 11 tRNA(Arg) + 20 tRNA(Asn) + 8 tRNA(Asp) + 4 tRNA(Cys) + 6 tRNA(Gln) + 5 tRNA(Glu) + 25 tRNA(Gly) + 13 tRNA(His) + 40 tRNA(Ile) + 43 tRNA(Leu) + 7 tRNA(Lys) + 18 tRNA(Met) + 36 tRNA(Phe) + 19 tRNA(Pro) + 28 tRNA(Ser) + 16 tRNA(Thr) + 7 tRNA(Trp) + 21 tRNA(Tyr) + 37 tRNA(Val) + Q0105_peptide | cytoplasm | - | - | -
r_0220: Aspartyl-tRNA synthetase | ATP + L-aspartate + tRNA(Asp) -> AMP + diphosphate + Asp-tRNA(Asp) | cytoplasm | - | DPS1 | -
r_Q0130_peptide_translation | 310 H2O + 155 ATP + 155 GTP + 10 Ala-tRNA(Ala) + Arg-tRNA(Arg) + 2 Asn-tRNA(Asn) + Asp-tRNA(Asp) + Cys-tRNA(Cys) + Gln-tRNA(Gln) + Glu-tRNA(Glu) + 10 Gly-tRNA(Gly) + 9 Ile-tRNA(Ile) + 12 Leu-tRNA(Leu) + 2 Lys-tRNA(Lys) + 4 Met-tRNA(Met) + 6 Phe-tRNA(Phe) + 2 Pro-tRNA(Pro) + 5 Ser-tRNA(Ser) + 3 Thr-tRNA(Thr) + Tyr-tRNA(Tyr) + 6 Val-tRNA(Val) -> 310 H+ + 310 phosphate + 155 ADP + 155 GDP + 10 tRNA(Ala) + tRNA(Arg) + 2 tRNA(Asn) + tRNA(Asp) + tRNA(Cys) + tRNA(Gln) + tRNA(Glu) + 10 tRNA(Gly) + 9 tRNA(Ile) + 12 tRNA(Leu) + 2 tRNA(Lys) + 4 tRNA(Met) + 6 tRNA(Phe) + 2 tRNA(Pro) + 5 tRNA(Ser) + 3 tRNA(Thr) + tRNA(Tyr) + 6 tRNA(Val) + Q0130_peptide | cytoplasm | - | - | -
r_0478: glutaminyl-tRNA synthetase | L-glutamine + ATP + tRNA(Gln) -> AMP + diphosphate + Gln-tRNA(Gln) | cytoplasm | - | GLN4 | -
r_Q0250_peptide_translation | 1010 H2O + 505 ATP + 505 GTP + 15 Ala-tRNA(Ala) + 5 Arg-tRNA(Arg) + 8 Asn-tRNA(Asn) + 14 Asp-tRNA(Asp) + 4 Cys-tRNA(Cys) + 9 Gln-tRNA(Gln) + 16 Glu-tRNA(Glu) + 12 Gly-tRNA(Gly) + 5 His-tRNA(His) + 26 Ile-tRNA(Ile) + 29 Leu-tRNA(Leu) + 8 Lys-tRNA(Lys) + 9 Met-tRNA(Met) + 12 Phe-tRNA(Phe) + 13 Pro-tRNA(Pro) + 13 Ser-tRNA(Ser) + 16 Thr-tRNA(Thr) + 5 Trp-tRNA(Trp) + 14 Tyr-tRNA(Tyr) + 19 Val-tRNA(Val) -> 1010 H+ + 1010 phosphate + 505 ADP + 505 GDP + 15 tRNA(Ala) + 5 tRNA(Arg) + 8 tRNA(Asn) + 14 tRNA(Asp) + 4 tRNA(Cys) + 9 tRNA(Gln) + 16 tRNA(Glu) + 12 tRNA(Gly) + 5 tRNA(His) + 26 tRNA(Ile) + 29 tRNA(Leu) + 8 tRNA(Lys) + 9 tRNA(Met) + 12 tRNA(Phe) + 13 tRNA(Pro) + 13 tRNA(Ser) + 16 tRNA(Thr) + 5 tRNA(Trp) + 14 tRNA(Tyr) + 19 tRNA(Val) + Q0250_peptide | cytoplasm | - | - | -
r_0479: glutamyl-tRNA synthetase | L-glutamate + ATP + tRNA(Glu) -> AMP + diphosphate + Glu-tRNA(Glu) | cytoplasm | - | GUS1 | -
r_Q0275_peptide_translation | 1082 H2O + 541 ATP + 541 GTP + 22 Ala-tRNA(Ala) + 7 Arg-tRNA(Arg) + 9 Asn-tRNA(Asn) + 5 Asp-tRNA(Asp) + 2 Cys-tRNA(Cys) + 4 Gln-tRNA(Gln) + 7 Glu-tRNA(Glu) + 19 Gly-tRNA(Gly) + 15 His-tRNA(His) + 18 Ile-tRNA(Ile) + 36 Leu-tRNA(Leu) + 2 Lys-tRNA(Lys) + 14 Met-tRNA(Met) + 16 Phe-tRNA(Phe) + 9 Pro-tRNA(Pro) + 16 Ser-tRNA(Ser) + 20 Thr-tRNA(Thr) + 9 Trp-tRNA(Trp) + 15 Tyr-tRNA(Tyr) + 25 Val-tRNA(Val) -> 1082 H+ + 1082 phosphate + 541 ADP + 541 GDP + 22 tRNA(Ala) + 7 tRNA(Arg) + 9 tRNA(Asn) + 5 tRNA(Asp) + 2 tRNA(Cys) + 4 tRNA(Gln) + 7 tRNA(Glu) + 19 tRNA(Gly) + 15 tRNA(His) + 18 tRNA(Ile) + 36 tRNA(Leu) + 2 tRNA(Lys) + 14 tRNA(Met) + 16 tRNA(Phe) + 9 tRNA(Pro) + 16 tRNA(Ser) + 20 tRNA(Thr) + 9 tRNA(Trp) + 15 tRNA(Tyr) + 25 tRNA(Val) + Q0275_peptide | cytoplasm | - | - | -
r_0512_1: glycyl-tRNA synthetase | ATP + L-glycine + tRNA(Gly) -> AMP + diphosphate + Gly-tRNA(Gly) | cytoplasm | - | GRS1 | -
r_YAL012W_peptide_translation | 1582 H2O + 791 ATP + 791 GTP + 41 Ala-tRNA(Ala) + 13 Arg-tRNA(Arg) + 22 Asn-tRNA(Asn) + 21 Asp-tRNA(Asp) + 15 Gln-tRNA(Gln) + 21 Glu-tRNA(Glu) + 28 Gly-tRNA(Gly) + 14 His-tRNA(His) + 24 Ile-tRNA(Ile) + 40 Leu-tRNA(Leu) + 22 Lys-tRNA(Lys) + 4 Met-tRNA(Met) + 14 Phe-tRNA(Phe) + 17 Pro-tRNA(Pro) + 29 Ser-tRNA(Ser) + 28 Thr-tRNA(Thr) + 2 Trp-tRNA(Trp) + 10 Tyr-tRNA(Tyr) + 30 Val-tRNA(Val) -> 1582 H+ + 1582 phosphate + 791 ADP + 791 GDP + 41 tRNA(Ala) + 13 tRNA(Arg) + 22 tRNA(Asn) + 21 tRNA(Asp) + 15 tRNA(Gln) + 21 tRNA(Glu) + 28 tRNA(Gly) + 14 tRNA(His) + 24 tRNA(Ile) + 40 tRNA(Leu) + 22 tRNA(Lys) + 4 tRNA(Met) + 14 tRNA(Phe) + 17 tRNA(Pro) + 29 tRNA(Ser) + 28 tRNA(Thr) + 2 tRNA(Trp) + 10 tRNA(Tyr) + 30 tRNA(Val) + YAL012W_peptide | cytoplasm | - | - | -
YAL012W_folding_c: YAL012W folding into c | YAL012W_peptide -> YAL012W_folding | cytoplasm | - | - | -
r_0310_complex_formation | 4 YAL012W_folding -> r_0310_complex | cytoplasm | - | - | -
r_0815_3_fwd_complex_formation | 4 YAL012W_folding -> r_0815_3_fwd_complex | cytoplasm | - | - | -
r_0815_3_rvs_complex_formation | 4 YAL012W_folding -> r_0815_3_rvs_complex | cytoplasm | - | - | -
YAL012W_misfold_c: YAL012W Misfolding | YAL012W_folding -> YAL012W_misfolding | cytoplasm | - | - | -
YAL012W_degradation_misfolding_c: YAL012W Misfolding | YAL012W_misfolding -> YAL012W_subunit | cytoplasm | - | - | -
r_YAL012W_subunit_degradation | 512 H2O + 512 ATP + YAL012W_subunit -> 512 H+ + 512 phosphate + 21 L-glutamate + 4 L-methionine + 41 L-alanine + 15 L-glutamine + 512 ADP + 21 L-aspartate + 28 L-glycine + 13 L-arginine + 22 L-asparagine + 29 L-serine + 14 L-histidine + 24 L-isoleucine + 17 L-proline + 28 L-threonine + 2 L-tryptophan + 10 L-tyrosine + 40 L-leucine + 22 L-lysine + 14 L-phenylalanine + 30 L-valine | cytoplasm | - | - | -
r_0094: 8-amino-7-oxononanoate synthase | L-alanine + pimeloyl-CoA -> 4 H+ + CoA + CO2 + 8-amino-7-oxononanoate | cytoplasm | - | - | -
r_0457: g-glutamyltransferase | L-alanine + glutathione -> L-cysteinylglycine + L-gamma-glutamyl-L-alanine | cytoplasm | - | ECM38 | -
r_4214_fwd: L-cysteinylglycine dipeptidase | H2O + L-cysteinylglycine -> L-glycine + L-cysteine | cytoplasm | - | DUG1 | -
r_0460: gamma-glutamylcysteine synthetase | L-glutamate + ATP + L-cysteine -> H+ + phosphate + ADP + L-gamma-glutamyl-L-cysteine | cytoplasm | - | GSH1 | -
r_0815_1_fwd: O-succinylhomoserine lyase (L-cysteine) | L-cysteine + O-succinyl-L-homoserine -> H+ + L-cystathionine + succinate | cytoplasm | - | HSU1 | -
r_0310: cystathionine g-lyase | H2O + L-cystathionine -> ammonium + 2-oxobutanoate + L-cysteine | cytoplasm | - | CYS3 | -
r_4274_1_rvs: O-Succinyl-L-homoserine succinate-lyase (deaminating; 2-oxobutanoate-forming) | H+ + ammonium + 2-oxobutanoate + succinate -> H2O + O-succinyl-L-homoserine | cytoplasm | - | HSU1 | -
r_0815_2_fwd: O-succinylhomoserine lyase (L-cysteine) | L-cysteine + O-succinyl-L-homoserine -> H+ + L-cystathionine + succinate | cytoplasm | - | YML082W | -
r_0815_2_rvs: O-succinylhomoserine lyase (L-cysteine) | H+ + L-cystathionine + succinate -> L-cysteine + O-succinyl-L-homoserine | cytoplasm | - | YML082W | -
r_0815_3_fwd: O-succinylhomoserine lyase (L-cysteine) | L-cysteine + O-succinyl-L-homoserine -> H+ + L-cystathionine + succinate | cytoplasm | - | CYS3 | -
r_0815_3_rvs: O-succinylhomoserine lyase (L-cysteine) | H+ + L-cystathionine + succinate -> L-cysteine + O-succinyl-L-homoserine | cytoplasm | - | CYS3 | -
r_2070: thiazole phosphate synthesis (ribose 5-phosphate) | H+ + L-glycine + L-cysteine + O-acetyl-L-homoserine + ribose-5-phosphate -> pyruvate + 3 H2O + ammonium + CO2 + gamma-aminobutyrate + acetate + 4-methyl-5-(2-phosphonooxyethyl)thiazole | cytoplasm | - | - | -
r_1036: thiamine-phosphate diphosphorylase | H+ + 4-methyl-5-(2-phosphonooxyethyl)thiazole + 4-amino-2-methyl-5-diphosphomethylpyrimidine -> diphosphate + TMP | cytoplasm | - | THI6 | -
r_2064: thiamin phosphatase | H2O + TMP -> phosphate + thiamine | cytoplasm | - | DIA3 | -
r_1034: thiamine diphosphokinase | ATP + thiamine -> H+ + AMP + TDP | cytoplasm | - | THI80 | -
r_1035: thiamine-diphosphate kinase | ATP + TDP -> ADP + thiamine(1+) triphosphate(4-) | cytoplasm | - | THI80 | -
r_4598: cofactor pseudoreaction | 0.00265 NAD + 0.00015 NADH + 0.00057 NADP(+) + 0.0027 NADPH + 0.00019 CoA + 6.34e-05 THF + 1e-05 FAD + 0.00099 riboflavin + 1.2e-06 TDP + 1e-06 heme a -> cofactor | cytoplasm | - | - | -
r_2065: thiaminase | H2O + thiamine -> H+ + 5-(2-hydroxyethyl)-4-methylthiazole + 4-amino-5-hydroxymethyl-2-methylpyrimidine | cytoplasm | - | - | -
r_0561_1: hydroxymethylpyrimidine kinase (ATP) | ATP + 4-amino-5-hydroxymethyl-2-methylpyrimidine -> H+ + ADP + 4-amino-2-methyl-5-phosphomethylpyrimidine | cytoplasm | - | THI20 | -
r_0903_1: phosphomethylpyrimidine kinase | ATP + 4-amino-2-methyl-5-phosphomethylpyrimidine -> ADP + 4-amino-2-methyl-5-diphosphomethylpyrimidine | cytoplasm | - | THI20 | -
r_0903_2: phosphomethylpyrimidine kinase | ATP + 4-amino-2-methyl-5-phosphomethylpyrimidine -> ADP + 4-amino-2-methyl-5-diphosphomethylpyrimidine | cytoplasm | - | THI21 | -
r_0903_3: phosphomethylpyrimidine kinase | ATP + 4-amino-2-methyl-5-phosphomethylpyrimidine -> ADP + 4-amino-2-methyl-5-diphosphomethylpyrimidine | cytoplasm | - | THI22 | -
r_0561_2: hydroxymethylpyrimidine kinase (ATP) | ATP + 4-amino-5-hydroxymethyl-2-methylpyrimidine -> H+ + ADP + 4-amino-2-methyl-5-phosphomethylpyrimidine | cytoplasm | - | THI21 | -
r_0561_3: hydroxymethylpyrimidine kinase (ATP) | ATP + 4-amino-5-hydroxymethyl-2-methylpyrimidine -> H+ + ADP + 4-amino-2-methyl-5-phosphomethylpyrimidine | cytoplasm | - | THI22 | -
r_0556: hydroxyethylthiazole kinase | ATP + 5-(2-hydroxyethyl)-4-methylthiazole -> H+ + ADP + 4-methyl-5-(2-phosphonooxyethyl)thiazole | cytoplasm | - | THI6 | -
r_2069: thiamine-phosphate kinase | ATP + TMP -> ADP + TDP | cytoplasm | - | - | -
r_0958_1: pyruvate carboxylase | pyruvate + ATP + bicarbonate -> H+ + phosphate + ADP + oxaloacetate | cytoplasm | - | PYC2 | -
r_0714_rvs: malate dehydrogenase, cytoplasmic | H+ + NADH + oxaloacetate -> NAD + (S)-malate | cytoplasm | - | MDH2 | -
r_0714_fwd: malate dehydrogenase, cytoplasmic | NAD + (S)-malate -> H+ + NADH + oxaloacetate | cytoplasm | - | MDH2 | -
r_0884: phosphoenolpyruvate carboxykinase | ATP + oxaloacetate -> CO2 + phosphoenolpyruvate + ADP | cytoplasm | - | PCK1 | -
r_0042_2: 3-deoxy-D-arabino-heptulosonate 7-phosphate synthetase | H2O + D-erythrose 4-phosphate + phosphoenolpyruvate -> phosphate + 7-phospho-2-dehydro-3-deoxy-D-arabino-heptonic acid | cytoplasm | - | ARO3 | -
r_0065: 3-phosphoshikimate 1-carboxyvinyltransferase | phosphoenolpyruvate + 3-phosphoshikimic acid -> phosphate + 5-O-(1-carboxyvinyl)-3-phosphoshikimic acid | cytoplasm | - | ARO1 | -
r_0279: chorismate synthase | 5-O-(1-carboxyvinyl)-3-phosphoshikimic acid -> phosphate + chorismate | cytoplasm | - | ARO2 | -
r_0066: 4-amino-4-deoxychorismate synthase | chorismate + L-glutamine -> L-glutamate + 4-amino-4-deoxychorismate | cytoplasm | - | ABZ1 | -
r_0067: 4-aminobenzoate synthase | 4-amino-4-deoxychorismate -> pyruvate + H+ + 4-aminobenzoate | cytoplasm | - | ABZ2 | -
r_0958_2: pyruvate carboxylase | pyruvate + ATP + bicarbonate -> H+ + phosphate + ADP + oxaloacetate | cytoplasm | - | PYC1 | -
r_4185: oxaloacetate carboxy-lyase (pyruvate-forming) | H+ + oxaloacetate -> pyruvate + CO2 | cytoplasm | - | YER010C | -
r_0959_1: pyruvate decarboxylase | pyruvate + H+ -> CO2 + acetaldehyde | cytoplasm | - | PDC6 | -
r_2115_2: alcohol dehydrogenase, (acetaldehyde to ethanol) | H+ + NADH + acetaldehyde -> NAD + ethanol | cytoplasm | - | ADH1 | -
r_0163: alcohol dehydrogenase (ethanol to acetaldehyde) | NAD + ethanol -> H+ + NADH + acetaldehyde | cytoplasm | - | ADH2 | -
r_2116_1: acetaldehyde dehydrogenase | NAD + H2O + acetaldehyde -> H+ + NADH + acetate | cytoplasm | - | HFD1 | -
r_2116_2: acetaldehyde dehydrogenase | NAD + H2O + acetaldehyde -> H+ + NADH + acetate | cytoplasm | - | ALD2 | -
r_2116_3: acetaldehyde dehydrogenase | NAD + H2O + acetaldehyde -> H+ + NADH + acetate | cytoplasm | - | ALD5 | -
r_2116_4: acetaldehyde dehydrogenase | NAD + H2O + acetaldehyde -> H+ + NADH + acetate | cytoplasm | - | ALD4 | -
r_4273_rvs: ethylnitronate:oxygen 2-oxidoreductase (nitrite-forming) | 2 H+ + H2O + acetaldehyde + FMN + Nitrite -> oxygen + FMNH2 + Ethylnitronate | cytoplasm | - | YJR149W | -
r_4432: FMNH2-dependent alkanesulfonate monooxygenase | oxygen + FMNH2 + 2-hydroxyethane-1-sulfonate -> H+ + H2O + FMN + sulphite + glycolaldehyde | cytoplasm | - | - | -
r_1000_rvs: fumarate reductase (FMN) | FMN + succinate -> fumarate + FMNH2 | cytoplasm | - | FRD1 | -
r_4216_fwd: riboflavin-5-phosphate phosphohydrolase | H2O + FMN -> phosphate + riboflavin | cytoplasm | - | DIA3 | -
r_4216_rvs: riboflavin-5-phosphate phosphohydrolase | phosphate + riboflavin -> H2O + FMN | cytoplasm | - | DIA3 | - Closed in the default model.
r_1027: sulfite reductase (NADPH2) | 5 H+ + 3 NADPH + sulphite -> 3 H2O + 3 NADP(+) + hydrogen sulfide | cytoplasm | - | MET10 and MET5 | -
r_4481: Hydrogen sulfide oxidation | 2 oxygen + hydrogen sulfide -> H+ + sulphate | cytoplasm | - | - | -
r_1025: sulfate adenylyltransferase | H+ + ATP + sulphate -> diphosphate + 5'-adenylyl sulfate | cytoplasm | - | MET3 | -
r_0154: adenylyl-sulfate kinase | ATP + 5'-adenylyl sulfate -> H+ + ADP + 3'-phospho-5'-adenylyl sulfate | cytoplasm | - | MET14 | -
r_0883_1: phosphoadenylyl-sulfate reductase (thioredoxin) | 3'-phospho-5'-adenylyl sulfate + TRX1 -> 2 H+ + adenosine 3',5'-bismonophosphate + TRX1 disulphide + sulphite | cytoplasm | - | TRX2 and MET16 | -
r_0032: 3',5'-bisphosphate nucleotidase | H2O + adenosine 3',5'-bismonophosphate -> phosphate + AMP | cytoplasm | - | MET22 | -
r_1038_3: thioredoxin reductase (NADPH) | H+ + NADPH + TRX1 disulphide -> NADP(+) + TRX1 | cytoplasm | - | TRR1 | -
r_4576: (R)-2,3-Dihydroxy-3-methylbutanoate:NADP+ oxidoreductase (isomerizing) | NADP(+) + (R)-2,3-dihydroxy-3-methylbutanoate <-> H+ + NADPH + 3-hydroxy-3-methyl-2-oxobutanoate | cytoplasm | - | - | -
r_4580: (R)-2,3-dihydroxy-3-methylbutanoate:NADP+ oxidoreductase (isomerizing) | NADP(+) + (R)-2,3-dihydroxy-3-methylbutanoate <-> H+ + NADPH + (2S)-2-acetolactate | cytoplasm | - | - | -
r_0883_2: phosphoadenylyl-sulfate reductase (thioredoxin) | 3'-phospho-5'-adenylyl sulfate + TRX1 -> 2 H+ + adenosine 3',5'-bismonophosphate + TRX1 disulphide + sulphite | cytoplasm | - | TRX1 and MET16 | -
r_0970: ribonucleoside-triphosphate reductase (ATP) | ATP + TRX1 -> H2O + dATP + TRX1 disulphide | cytoplasm | - | TRX2 | -
r_0971: ribonucleoside-triphosphate reductase (CTP) | CTP + TRX1 -> H2O + dCTP + TRX1 disulphide | cytoplasm | - | TRX2 | -
r_0327: dCTP deaminase | H+ + H2O + dCTP -> ammonium + dUTP | cytoplasm | - | DCD1 | -
r_0364_1: dUTP diphosphatase | H2O + dUTP -> H+ + diphosphate + dUMP | cytoplasm | - | HAM1 | -
r_0326_rvs: dCMP deaminase | ammonium + dUMP -> H+ + H2O + dCMP | cytoplasm | - | DCD1 | -
r_0326_fwd: dCMP deaminase | H+ + H2O + dCMP -> ammonium + dUMP | cytoplasm | - | DCD1 | -
r_1045: thymidylate synthase | 5,10-methylenetetrahydrofolate + dUMP -> dihydrofolic acid + dTMP | cytoplasm | - | CDC21 | -
r_0363: dTMP kinase | ATP + dTMP -> ADP + dTDP | cytoplasm | - | CDC8 | -
r_0799: nucleoside diphosphate kinase | ATP + dTDP -> ADP + dTTP | cytoplasm | - | YNK1 | -
r_4268: dTTP diphosphohydrolase | H2O + dTTP -> H+ + diphosphate + dTMP | cytoplasm | - | HAM1 | -
r_1617: 5'-nucleotidase (dTMP) | H2O + dTMP -> phosphate + thymidine | cytoplasm | - | - | -
r_2074: thymidine kinase (ATP:thymidine) | ATP + thymidine -> H+ + ADP + dTMP | cytoplasm | - | - | -
r_1079: uridylate kinase (dUMP) | ATP + dUMP -> ADP + dUDP | cytoplasm | - | URA6 | -
r_0803_fwd: nucleoside diphosphate kinase | ATP + dUDP -> ADP + dUTP | cytoplasm | - | YNK1 | -
r_0364_2: dUTP diphosphatase | H2O + dUTP -> H+ + diphosphate + dUMP | cytoplasm | - | DUT1 | -
r_1618: 5'-nucleotidase (dUMP) | H2O + dUMP -> phosphate + 2'-deoxyuridine | cytoplasm | - | - | -
r_1734: deoxyuridine kinase (ATP:deoxyuridine) | ATP + 2'-deoxyuridine -> H+ + ADP + dUMP | cytoplasm | - | - | -
r_0803_rvs: nucleoside diphosphate kinase | ADP + dUTP -> ATP + dUDP | cytoplasm | - | YNK1 | -
r_1615: 5'-nucleotidase (dCMP) | H2O + dCMP -> phosphate + deoxycytidine | cytoplasm | - | - | -
r_0329: deoxycytidine deaminase | H+ + H2O + deoxycytidine -> ammonium + 2'-deoxyuridine | cytoplasm | - | CDD1 | -
r_1704: cytidylate kinase (dCMP) | ATP + dCMP <-> ADP + dCDP | cytoplasm | - | - | -
r_0797: nucleoside diphosphate kinase | ATP + dCDP -> ADP + dCTP | cytoplasm | - | YNK1 | -
r_0972: ribonucleoside-triphosphate reductase (GTP) | GTP + TRX1 -> H2O + TRX1 disulphide + dGTP | cytoplasm | - | TRX2 | -
r_1975: nucleoside-triphosphatase (dGTP) | H2O + dGTP -> H+ + phosphate + dGDP | cytoplasm | - | - | -
r_0330_rvs: deoxyguanylate kinase (dGMP:ATP) | ADP + dGDP -> ATP + dGMP | cytoplasm | - | GUK1 | -
r_0330_fwd: deoxyguanylate kinase (dGMP:ATP) | ATP + dGMP -> ADP + dGDP | cytoplasm | - | GUK1 | -
r_0798: nucleoside diphosphate kinase | ATP + dGDP -> ADP + dGTP | cytoplasm | - | YNK1 | -
r_4267: 2'-Deoxyguanosine 5'-triphosphate diphosphohydrolase | H2O + dGTP -> H+ + diphosphate + dGMP | cytoplasm | - | HAM1 | -
r_1616: 5'-nucleotidase (dGMP) | H2O + dGMP -> phosphate + 2'-deoxyguanosine | cytoplasm | - | - | -
r_1974: nucleoside-diphosphatase (dGDP) | H2O + dGDP -> H+ + phosphate + dGMP | cytoplasm | - | - | -
r_0973: ribonucleoside-triphosphate reductase (UTP) | UTP + TRX1 -> H2O + dUTP + TRX1 disulphide | cytoplasm | - | TRX2 | -
r_0974_1: ribonucleotide reductase | ADP + TRX1 -> H2O + dADP + TRX1 disulphide | cytoplasm | - | RNR1 | -
r_0974_2: ribonucleotide reductase | ADP + TRX1 -> H2O + dADP + TRX1 disulphide | cytoplasm | - | RNR4 | -
r_0974_3: ribonucleotide reductase | ADP + TRX1 -> H2O + dADP + TRX1 disulphide | cytoplasm | - | RNR3 | -
r_0974_4: ribonucleotide reductase | ADP + TRX1 -> H2O + dADP + TRX1 disulphide | cytoplasm | - | RNR2 | -
r_0976_1: ribonucleotide reductase | CDP + TRX1 -> H2O + TRX1 disulphide + dCDP | cytoplasm | - | RNR1 | -
r_0976_2: ribonucleotide reductase | CDP + TRX1 -> H2O + TRX1 disulphide + dCDP | cytoplasm | - | RNR4 | -
r_0976_3: ribonucleotide reductase | CDP + TRX1 -> H2O + TRX1 disulphide + dCDP | cytoplasm | - | RNR3 | -
r_0976_4: ribonucleotide reductase | CDP + TRX1 -> H2O + TRX1 disulphide + dCDP | cytoplasm | - | RNR2 | -
r_0978_1: ribonucleotide reductase | GDP + TRX1 -> H2O + dGDP + TRX1 disulphide | cytoplasm | - | RNR1 | -
r_0978_2: ribonucleotide reductase | GDP + TRX1 -> H2O + dGDP + TRX1 disulphide | cytoplasm | - | RNR4 | -
r_0978_3: ribonucleotide reductase | GDP + TRX1 -> H2O + dGDP + TRX1 disulphide | cytoplasm | - | RNR3 | -
r_0978_4: ribonucleotide reductase | GDP + TRX1 -> H2O + dGDP + TRX1 disulphide | cytoplasm | - | RNR2 | -
r_4186_rvs: L-methionine:thioredoxin-disulfide S-oxidoreductase | TRX1 + L-methionine (S)-S-oxide -> H2O + L-methionine + TRX1 disulphide | cytoplasm | - | MXR1 | -
r_4202_rvs: L-methionine:oxidized-thioredoxin S-oxidoreductase | TRX1 + L-Methionine S-oxide -> H2O + L-methionine + TRX1 disulphide | cytoplasm | - | YKL069W | -
r_1026: sulfate adenylyltransferase (ADP) | H+ + ADP + sulphate -> phosphate + 5'-adenylyl sulfate | cytoplasm | - | APA1 | -
r_4599: ion pseudoreaction | 3.04e-05 iron(2+) + 0.02 sulphate + 0.00363 potassium + 0.00397 sodium + 0.00129 chloride + 0.00273 Mn(2+) + 0.000748 Zn(2+) + 0.000217 Ca(2+) + 0.00124254 Mg(2+) + 0.000659 Cu2(+) -> ion | cytoplasm | - | - | -
r_4484_1_fwd: O4-succinyl-L-homoserine:hydrogen sulfide S-(3-amino-3-carboxypropyl)transferase; O-succinyl-L-homoserine succinate-lyase (adding hydrogen sulfide) | hydrogen sulfide + O-succinyl-L-homoserine -> L-homocysteine + succinate | cytoplasm | - | STR2 | -
r_4484_2_rvs: O4-succinyl-L-homoserine:hydrogen sulfide S-(3-amino-3-carboxypropyl)transferase; O-succinyl-L-homoserine succinate-lyase (adding hydrogen sulfide) | L-homocysteine + succinate -> hydrogen sulfide + O-succinyl-L-homoserine | cytoplasm | - | HSU1 | -
r_4484_2_fwd: O4-succinyl-L-homoserine:hydrogen sulfide S-(3-amino-3-carboxypropyl)transferase; O-succinyl-L-homoserine succinate-lyase (adding hydrogen sulfide) | hydrogen sulfide + O-succinyl-L-homoserine -> L-homocysteine + succinate | cytoplasm | - | HSU1 | -
r_4484_3_rvs: O4-succinyl-L-homoserine:hydrogen sulfide S-(3-amino-3-carboxypropyl)transferase; O-succinyl-L-homoserine succinate-lyase (adding hydrogen sulfide) | L-homocysteine + succinate -> hydrogen sulfide + O-succinyl-L-homoserine | cytoplasm | - | YML082W | -
r_4484_3_fwd: O4-succinyl-L-homoserine:hydrogen sulfide S-(3-amino-3-carboxypropyl)transferase; O-succinyl-L-homoserine succinate-lyase (adding hydrogen sulfide) | hydrogen sulfide + O-succinyl-L-homoserine -> L-homocysteine + succinate | cytoplasm | - | YML082W | -
r_4274_2_rvs: O-Succinyl-L-homoserine succinate-lyase (deaminating; 2-oxobutanoate-forming) | H+ + ammonium + 2-oxobutanoate + succinate -> H2O + O-succinyl-L-homoserine | cytoplasm | - | YML082W | -
r_4274_1_fwd: O-Succinyl-L-homoserine succinate-lyase (deaminating; 2-oxobutanoate-forming) | H2O + O-succinyl-L-homoserine -> H+ + ammonium + 2-oxobutanoate + succinate | cytoplasm | - | HSU1 | -
r_4355: 2-aminobutanoate:2-oxoglutarate aminotransferase | L-glutamate + 2-oxobutanoate <-> 2-oxoglutarate + 2-aminobutanoate | cytoplasm | - | - | -
r_0681: L-erythro-4-hydroxyglutamate:2-oxoglutarate aminotransferase | 2-oxoglutarate + erythro-4-hydroxy-L-glutamic acid -> L-glutamate + 4-hydroxy-2-oxoglutarate | cytoplasm | - | AAT2 | -
r_0468: glutamate 5-kinase | L-glutamate + ATP -> ADP + L-gamma-glutamyl phosphate | cytoplasm | - | PRO1 | -
r_0473: glutamate-5-semialdehyde dehydrogenase | H+ + NADPH + L-gamma-glutamyl phosphate -> phosphate + NADP(+) + L-glutamic 5-semialdehyde | cytoplasm | - | PRO2 | -
r_1887: L-glutamate 5-semialdehyde dehydratase | L-glutamic 5-semialdehyde <-> H+ + H2O + 1-pyrroline-5-carboxylate | cytoplasm | - | - | -
r_0957: pyrroline-5-carboxylate reductase | 2 H+ + NADPH + 1-pyrroline-5-carboxylate -> NADP(+) + L-proline | cytoplasm | - | PRO3 | -
r_0941: prolyl-tRNA synthetase | ATP + L-proline + tRNA(Pro) -> H+ + AMP + diphosphate + Pro-tRNA(Pro) | cytoplasm | - | YHR020W | -
r_YAL022C_peptide_translation | 2074 H2O + 1037 ATP + 1037 GTP + 26 Ala-tRNA(Ala) + 18 Arg-tRNA(Arg) + 23 Asn-tRNA(Asn) + 25 Asp-tRNA(Asp) + 4 Cys-tRNA(Cys) + 12 Gln-tRNA(Gln) + 32 Glu-tRNA(Glu) + 29 Gly-tRNA(Gly) + 9 His-tRNA(His) + 44 Ile-tRNA(Ile) + 51 Leu-tRNA(Leu) + 20 Lys-tRNA(Lys) + 20 Met-tRNA(Met) + 40 Phe-tRNA(Phe) + 16 Pro-tRNA(Pro) + 48 Ser-tRNA(Ser) + 36 Thr-tRNA(Thr) + 8 Trp-tRNA(Trp) + 15 Tyr-tRNA(Tyr) + 42 Val-tRNA(Val) -> 2074 H+ + 2074 phosphate + 1037 ADP + 1037 GDP + 26 tRNA(Ala) + 18 tRNA(Arg) + 23 tRNA(Asn) + 25 tRNA(Asp) + 4 tRNA(Cys) + 12 tRNA(Gln) + 32 tRNA(Glu) + 29 tRNA(Gly) + 9 tRNA(His) + 44 tRNA(Ile) + 51 tRNA(Leu) + 20 tRNA(Lys) + 20 tRNA(Met) + 40 tRNA(Phe) + 16 tRNA(Pro) + 48 tRNA(Ser) + 36 tRNA(Thr) + 8 tRNA(Trp) + 15 tRNA(Tyr) + 42 tRNA(Val) + YAL022C_peptide | cytoplasm | - | - | -
YAL022C_Post_translation_PSTA_sec_RAC_complex | YAL022C_peptide -> YAL022C_translocate_1 | cytoplasm | - | - | -
YAL022C_Post_translation_PSTA_sec_Ssa1_Ydj1_Snl1_complex | H2O + ATP + YAL022C_translocate_1 -> H+ + phosphate + ADP + YAL022C_translocate_2 | cytoplasm | - | - | -
YAL022C_Post_translation_PSTA_sec_SEC61SEC63C_complex | YAL022C_translocate_2 -> YAL022C_translocate_3 | cytoplasm | - | - | -
r_0512_2: glycyl-tRNA synthetase | ATP + L-glycine + tRNA(Gly) -> AMP + diphosphate + Gly-tRNA(Gly) | cytoplasm | - | GRS2 | -
r_YAL023C_peptide_translation | 3042 H2O + 1521 ATP + 1521 GTP + 45 Ala-tRNA(Ala) + 33 Arg-tRNA(Arg) + 37 Asn-tRNA(Asn) + 36 Asp-tRNA(Asp) + 11 Cys-tRNA(Cys) + 22 Gln-tRNA(Gln) + 30 Glu-tRNA(Glu) + 50 Gly-tRNA(Gly) + 21 His-tRNA(His) + 39 Ile-tRNA(Ile) + 79 Leu-tRNA(Leu) + 34 Lys-tRNA(Lys) + 25 Met-tRNA(Met) + 51 Phe-tRNA(Phe) + 35 Pro-tRNA(Pro) + 67 Ser-tRNA(Ser) + 37 Thr-tRNA(Thr) + 27 Trp-tRNA(Trp) + 34 Tyr-tRNA(Tyr) + 47 Val-tRNA(Val) -> 3042 H+ + 3042 phosphate + 1521 ADP + 1521 GDP + 45 tRNA(Ala) + 33 tRNA(Arg) + 37 tRNA(Asn) + 36 tRNA(Asp) + 11 tRNA(Cys) + 22 tRNA(Gln) + 30 tRNA(Glu) + 50 tRNA(Gly) + 21 tRNA(His) + 39 tRNA(Ile) + 79 tRNA(Leu) + 34 tRNA(Lys) + 25 tRNA(Met) + 51 tRNA(Phe) + 35 tRNA(Pro) + 67 tRNA(Ser) + 37 tRNA(Thr) + 27 tRNA(Trp) + 34 tRNA(Tyr) + 47 tRNA(Val) + YAL023C_peptide | cytoplasm | - | - | -
YAL023C_Post_translation_PSTA_sec_RAC_complex | YAL023C_peptide -> YAL023C_translocate_1 | cytoplasm | - | - | -
YAL023C_Post_translation_PSTA_sec_Ssa1_Ydj1_Snl1_complex | H2O + ATP + YAL023C_translocate_1 -> H+ + phosphate + ADP + YAL023C_translocate_2 | cytoplasm | - | - | -
YAL023C_Post_translation_PSTA_sec_SEC61SEC63C_complex | YAL023C_translocate_2 -> YAL023C_translocate_3 | cytoplasm | - | - | -
r_0539: histidyl-tRNA synthetase | ATP + L-histidine + tRNA(His) -> AMP + diphosphate + His-tRNA(His) | cytoplasm | - | HTS1 | -
r_YAL026C_peptide_translation | 5426 H2O + 2713 ATP + 2713 GTP + 87 Ala-tRNA(Ala) + 58 Arg-tRNA(Arg) + 82 Asn-tRNA(Asn) + 85 Asp-tRNA(Asp) + 13 Cys-tRNA(Cys) + 47 Gln-tRNA(Gln) + 89 Glu-tRNA(Glu) + 76 Gly-tRNA(Gly) + 27 His-tRNA(His) + 109 Ile-tRNA(Ile) + 126 Leu-tRNA(Leu) + 78 Lys-tRNA(Lys) + 29 Met-tRNA(Met) + 79 Phe-tRNA(Phe) + 45 Pro-tRNA(Pro) + 97 Ser-tRNA(Ser) + 84 Thr-tRNA(Thr) + 18 Trp-tRNA(Trp) + 52 Tyr-tRNA(Tyr) + 75 Val-tRNA(Val) -> 5426 H+ + 5426 phosphate + 2713 ADP + 2713 GDP + 87 tRNA(Ala) + 58 tRNA(Arg) + 82 tRNA(Asn) + 85 tRNA(Asp) + 13 tRNA(Cys) + 47 tRNA(Gln) + 89 tRNA(Glu) + 76 tRNA(Gly) + 27 tRNA(His) + 109 tRNA(Ile) + 126 tRNA(Leu) + 78 tRNA(Lys) + 29 tRNA(Met) + 79 tRNA(Phe) + 45 tRNA(Pro) + 97 tRNA(Ser) + 84 tRNA(Thr) + 18 tRNA(Trp) + 52 tRNA(Tyr) + 75 tRNA(Val) + YAL026C_peptide | cytoplasm | - | - | -
YAL026C_Post_translation_PSTA_sec_RAC_complex | YAL026C_peptide -> YAL026C_translocate_1 | cytoplasm | - | - | -
YAL026C_Post_translation_PSTA_sec_Ssa1_Ydj1_Snl1_complex | H2O + ATP + YAL026C_translocate_1 -> H+ + phosphate + ADP + YAL026C_translocate_2 | cytoplasm | - | - | -
YAL026C_Post_translation_PSTA_sec_SEC61SEC63C_complex | YAL026C_translocate_2 -> YAL026C_translocate_3 | cytoplasm | - | - | -
r_0665: isoleucyl-tRNA synthetase | ATP + L-isoleucine + tRNA(Ile) -> AMP + diphosphate + Ile-tRNA(Ile) | cytoplasm | - | ILS1 | -
r_YAL035W_peptide_translation | 4014 H2O + 2007 ATP + 2007 GTP + 84 Ala-tRNA(Ala) + 44 Arg-tRNA(Arg) + 33 Asn-tRNA(Asn) + 61 Asp-tRNA(Asp) + 7 Cys-tRNA(Cys) + 50 Gln-tRNA(Gln) + 123 Glu-tRNA(Glu) + 54 Gly-tRNA(Gly) + 12 His-tRNA(His) + 48 Ile-tRNA(Ile) + 92 Leu-tRNA(Leu) + 122 Lys-tRNA(Lys) + 18 Met-tRNA(Met) + 20 Phe-tRNA(Phe) + 36 Pro-tRNA(Pro) + 63 Ser-tRNA(Ser) + 47 Thr-tRNA(Thr) + 6 Trp-tRNA(Trp) + 18 Tyr-tRNA(Tyr) + 65 Val-tRNA(Val) -> 4014 H+ + 4014 phosphate + 2007 ADP + 2007 GDP + 84 tRNA(Ala) + 44 tRNA(Arg) + 33 tRNA(Asn) + 61 tRNA(Asp) + 7 tRNA(Cys) + 50 tRNA(Gln) + 123 tRNA(Glu) + 54 tRNA(Gly) + 12 tRNA(His) + 48 tRNA(Ile) + 92 tRNA(Leu) + 122 tRNA(Lys) + 18 tRNA(Met) + 20 tRNA(Phe) + 36 tRNA(Pro) + 63 tRNA(Ser) + 47 tRNA(Thr) + 6 tRNA(Trp) + 18 tRNA(Tyr) + 65 tRNA(Val) + YAL035W_peptide | cytoplasm | - | - | -
YAL035W_folding_c: YAL035W folding into c | YAL035W_peptide -> YAL035W_folding | cytoplasm | - | - | -
r_0804_1_complex_formation | YAL035W_folding -> r_0804_1_complex | cytoplasm | - | - | -
YAL035W_misfold_c: YAL035W Misfolding | YAL035W_folding -> YAL035W_misfolding | cytoplasm | - | - | -
YAL035W_degradation_misfolding_c: YAL035W Misfolding | YAL035W_misfolding -> YAL035W_subunit | cytoplasm | - | - | -
r_YAL035W_subunit_degradation | 1302 H2O + 1302 ATP + YAL035W_subunit -> 1302 H+ + 1302 phosphate + 123 L-glutamate + 18 L-methionine + 84 L-alanine + 50 L-glutamine + 1302 ADP + 61 L-aspartate + 54 L-glycine + 44 L-arginine + 33 L-asparagine + 63 L-serine + 7 L-cysteine + 12 L-histidine + 48 L-isoleucine + 36 L-proline + 47 L-threonine + 6 L-tryptophan + 18 L-tyrosine + 92 L-leucine + 122 L-lysine + 20 L-phenylalanine + 65 L-valine | cytoplasm | - | - | -
r_2112_rvs: kynurenine aminotransferase | L-alanine + kynurenic acid -> pyruvate + L-kynurenine | cytoplasm | - | BNA3 | -
r_0670: kynureninase | H2O + L-kynurenine -> H+ + L-alanine + anthranilate | cytoplasm | - | BNA5 | -
r_2117_rvs: phenylalanine transaminase | L-alanine + keto-phenylpyruvate -> pyruvate + L-phenylalanine | cytoplasm | - | ARO9 | -
r_0851_fwd: phenylalanine transaminase | 2-oxoglutarate + L-phenylalanine -> L-glutamate + keto-phenylpyruvate | cytoplasm | - | ARO8 | -
r_0851_rvs: phenylalanine transaminase | L-glutamate + keto-phenylpyruvate -> 2-oxoglutarate + L-phenylalanine | cytoplasm | - | ARO8 | -
r_0699_fwd: leucine transaminase | 2-oxoglutarate + L-leucine -> L-glutamate + 4-methyl-2-oxopentanoate | cytoplasm | - | BAT2 | -
r_0072: 4-methyl-2-oxopentanoate decarboxylase | H+ + 4-methyl-2-oxopentanoate -> CO2 + 3-methylbutanal | cytoplasm | - | THI3 | -
r_0179_1: aldehyde dehydrogenase (isoamyl alcohol, NAD) | H+ + NADH + 3-methylbutanal -> NAD + isoamylol | cytoplasm | - | ADH5 | -
r_0179_2: aldehyde dehydrogenase (isoamyl alcohol, NAD) | H+ + NADH + 3-methylbutanal -> NAD + isoamylol | cytoplasm | - | SFA1 | -
r_0179_3: aldehyde dehydrogenase (isoamyl alcohol, NAD) | H+ + NADH + 3-methylbutanal -> NAD + isoamylol | cytoplasm | - | ADH1 | -
r_0181_1: aldehyde dehydrogenase (isoamyl alcohol, NADP) | H+ + NADPH + 3-methylbutanal -> NADP(+) + isoamylol | cytoplasm | - | ADH7 | -
r_0181_2: aldehyde dehydrogenase (isoamyl alcohol, NADP) | H+ + NADPH + 3-methylbutanal -> NADP(+) + isoamylol | cytoplasm | - | ADH6 | -
r_0699_rvs: leucine transaminase | L-glutamate + 4-methyl-2-oxopentanoate -> 2-oxoglutarate + L-leucine | cytoplasm | - | BAT2 | -
r_0819: ornithine transaminase | 2-oxoglutarate + ornithine -> L-glutamate + L-glutamic 5-semialdehyde | cytoplasm | - | CAR2 | -
r_0469: glutamate decarboxylase | H+ + L-glutamate -> CO2 + gamma-aminobutyrate | cytoplasm | - | GAD1 | -
r_0470: glutamate dehydrogenase (NAD) | NAD + H2O + L-glutamate -> H+ + NADH + ammonium + 2-oxoglutarate | cytoplasm | - | GDH2 | -
r_1029: taurine dioxygenase | 2-oxoglutarate + oxygen + taurine -> H+ + CO2 + succinate + sulphite + aminoacetaldehyde | cytoplasm | - | JLP1 | -
r_1056: tryptophan transaminase | 2-oxoglutarate + L-tryptophan -> L-glutamate + indole-3-pyruvate | cytoplasm | - | ARO8 | -
r_0567_1: indole-3-pyruvate decarboxylase | H+ + indole-3-pyruvate -> CO2 + indol-3-ylacetaldehyde | cytoplasm | - | PDC6 | -
r_0186_1: aldehyde dehydrogenase (tryptophol, NAD) | H+ + NADH + indol-3-ylacetaldehyde -> NAD + tryptophol | cytoplasm | - | ADH5 | -
r_0186_2: aldehyde dehydrogenase (tryptophol, NAD) | H+ + NADH + indol-3-ylacetaldehyde -> NAD + tryptophol | cytoplasm | - | SFA1 | -
r_0186_3: aldehyde dehydrogenase (tryptophol, NAD) | H+ + NADH + indol-3-ylacetaldehyde -> NAD + tryptophol | cytoplasm | - | ADH1 | -
r_4294: Indole-3-acetaldehyde:NAD+ oxidoreductase | NAD + H2O + indol-3-ylacetaldehyde -> 2 H+ + NADH + indole-3-acetate | cytoplasm | - | HFD1 | -